Cardiolipin Biosynthesis CL(22:5(4Z,7Z,10Z,13Z,16Z)/14:0/18:1(9Z)/20:2(11Z,14Z)) (SMP0673267)

Organism: Rattus norvegicus
Category: Metabolite Pathway / Metabolic

Summary
Cardiolipin (CL) is an important component of the inner mitochondrial membrane where it constitutes about 20% of the total lipid composition. It is essential for the optimal function of numerous enzymes that are involved in mitochondrial energy metabolism (Wikipedia). Cardiolipin biosynthesis occurs mainly in the mitochondria, but there also exists an alternative synthesis route for CDP-diacylglycerol that takes place in the endoplasmic reticulum. This second route may supplement this pathway. All membrane-localized enzymes are coloured dark green in the image. First, dihydroxyacetone phosphate (or glycerone phosphate) from glycolysis is used by the cytosolic enzyme glycerol-3-phosphate dehydrogenase [NAD(+)] to synthesize sn-glycerol 3-phosphate. Second, the mitochondrial outer membrane enzyme glycerol-3-phosphate acyltransferase esterifies an acyl-group to the sn-1 position of sn-glycerol 3-phosphate to form 1-acyl-sn-glycerol 3-phosphate (lysophosphatidic acid or LPA). Third, the enzyme 1-acyl-sn-glycerol-3-phosphate acyltransferase converts LPA into phosphatidic acid (PA or 1,2-diacyl-sn-glycerol 3-phosphate) by esterifying an acyl-group to the sn-2 position of the glycerol backbone. PA is then transferred to the inner mitochondrial membrane to continue cardiolipin synthesis. Fourth, magnesium-dependent phosphatidate cytidylyltransferase catalyzes the conversion of PA into CDP-diacylglycerol. Fifth, CDP-diacylglycerol--glycerol-3-phosphate 3-phosphatidyltransferase synthesizes phosphatidylglycerophosphate (PGP). Sixth, phosphatidylglycerophosphatase and protein-tyrosine phosphatase dephosphorylates PGP to form phosphatidylglycerol (PG). Last, cardiolipin synthase catalyzes the synthesis of cardiolipin by transferring a phosphatidyl group from a second CDP-diacylglycerol to PG. It requires a divalent metal cation cofactor.

References
PMID 15057822, PMID 22673903, PMID 15489334, PMID 15632090